L-lysine biosynthesis VI in an organism or community that the file does not name
Subsystem of filtered-Reactions.tbl (DriesClose/Validation-PaRMMoSaHN), a genome-scale metabolic model of an organism or community that the file does not name. It holds 6 reactions and 7 genes.

- Phosphate + NADP + L-Aspartate4-semialdehyde ⇌ H+ + NADPH + 4-Phospho-L-aspartate in the cytosol. L-Aspartate-4-semialdehyde:NADP+ oxidoreductase (phosphorylating) (EC 1.2.1.11), encoded by BCPNCO_00135 or BCPNCO_03090. KEGG R02291; MetaNetX MNXR96039.
- Pyruvate + L-Aspartate4-semialdehyde → H2O + H+ + (2S,4S)-4-Hydroxy-2,3,4,5-tetrahydrodipicolinate in the cytosol. L-Aspartate-4-semialdehyde hydro-lyase (adding pyruvate and cyclizing) (EC 4.3.3.7, 4.2.1.52), encoded by BCPNCO_12175 or BCPNCO_18405.
- H+ + NADH + (2S,4S)-4-Hydroxy-2,3,4,5-tetrahydrodipicolinate → H2O + NAD + tetrahydrodipicolinate in the cytosol. 2,3,4,5-Tetrahydrodipicolinate:NAD+ oxidoreductase (EC 1.17.1.8, 1.3.1.26), encoded by BCPNCO_12180.
- H+ + NADPH + (2S,4S)-4-Hydroxy-2,3,4,5-tetrahydrodipicolinate → H2O + NADP + tetrahydrodipicolinate in the cytosol. 2,3,4,5-Tetrahydrodipicolinate:NADP+ oxidoreductase (EC 1.17.1.8, 1.3.1.26), encoded by BCPNCO_12180.
- LL-2,6-Diaminopimelate ⇌ meso-2,6-Diaminopimelate in the cytosol. LL-2,6-Diaminoheptanedioate 2-epimerase (EC 5.1.1.7), encoded by BCPNCO_13450. KEGG R02735; MetaNetX MNXR97143.
- H+ + meso-2,6-Diaminopimelate → CO2 + L-Lysine in the cytosol. meso-2,6-diaminoheptanedioate carboxy-lyase (L-lysine-forming) (EC 4.1.1.20), encoded by BCPNCO_03280. KEGG R00451; MetaNetX MNXR97141.